pyruvate fermentation to ethanol III in an organism or community that the file does not name
Subsystem of YL27 (AGStecher/OMM12-Resource), a genome-scale metabolic model of an organism or community that the file does not name. It holds 3 reactions and 3 genes.

1. Glycerol:NAD+ oxidoreductase (rxn00763_c0), EC 1.1.1.21, 1.1.1.139
   NAD + Glycerol <-> H+ + NADH + D-Glyceraldehyde  (cytosol)
   Genes: QQR09098_1

2. pyruvate ferredoxin oxidoreductase (rxn05938_c0), EC 1.2.7.1
   CO2 + H+ + Acetyl-CoA + 2 Reducedferredoxin <-> Pyruvate + CoA + 2 Oxidizedferredoxin  (cytosol)

3. 2-oxobutanoate:ferredoxin 2-oxidoreductase (CoA-propionylating) (rxn05940_c0), EC 1.2.7.7
   CoA + 2-Oxobutyrate + 2 Oxidizedferredoxin -> CO2 + H+ + Propionyl-CoA + 2 Reducedferredoxin  (cytosol)
   Genes: QQR09956_1 and QQR09958_1